A KEGG organism pathway
Organism: Listeria ivanovii WSLC3009 (Prokaryotes > Bacteria > Bacilli > Listeria)
Genes are placed on KEGG's reference pathway by orthology. The organism may not use every step.
Only part of this genome's gene assignments is listed here.

## Reactions
2-Oxo-3-hydroxy-4-phosphobutanoate <=> O-Phospho-4-hydroxy-L-threonine. O-Phospho-4-hydroxy-L-threonine + 2-Oxoglutarate <=> 2-Oxo-3-hydroxy-4-phosphobutanoate + L-Glutamate (R05085, EC 2.6.1.52). Catalysed by phosphoserine aminotransferase: AX25_00135.
D-Ribose 5-phosphate + D-Glyceraldehyde 3-phosphate + L-Glutamine => Pyridoxal phosphate. D-Ribose 5-phosphate + D-Glyceraldehyde 3-phosphate + L-Glutamine <=> Pyridoxal phosphate + L-Glutamate + 3 H2O + Orthophosphate (R10089, EC 4.3.3.6). Catalysed by pyridoxal 5'-phosphate synthase pdxS subunit: AX25_11155; pyridoxal 5'-phosphate synthase pdxT subunit: AX25_11160.
O-Phospho-4-hydroxy-L-threonine => 4-Hydroxy-L-threonine. O-Phospho-4-hydroxy-L-threonine + H2O <=> 4-Hydroxy-L-threonine + Orthophosphate (R05086, EC 4.2.3.1). Catalysed by threonine synthase: AX25_13140.
Pyridoxal => Pyridoxal phosphate. ATP + Pyridoxal <=> ADP + Pyridoxal phosphate (R00174, EC 2.7.1.35). Catalysed by pyridoxine kinase: AX25_03375.
Pyridoxine => Pyridoxine phosphate. ATP + Pyridoxine <=> ADP + Pyridoxine phosphate (R01909, EC 2.7.1.35). Catalysed by pyridoxine kinase: AX25_03375.
Pyridoxamine => Pyridoxamine phosphate. ATP + Pyridoxamine <=> ADP + Pyridoxamine phosphate (R02493, EC 2.7.1.35). Catalysed by pyridoxine kinase: AX25_03375.

The pathway described above: Vitamin B6 metabolism - Listeria ivanovii WSLC3009
KEGG pathway liw00750
Class: Metabolism > Metabolism of cofactors and vitamins

## Modules complete in this genome
Pyridoxal phosphate biosynthesis, R5P + glyceraldehyde-3P + glutamine => pyridoxal-P (M00916)
